Pathway: Biosynthesis of cofactors - Salmonella enterica subsp. enterica serovar Typhimurium DT104 (part 2 of 2)
KEGG pathway send01240
Organism: Salmonella enterica subsp. enterica serovar Typhimurium DT104 (Prokaryotes > Bacteria > Enterobacteria > Salmonella)
The steps and any description are KEGG's general ones. This genome's genes are matched to them by orthology.

[Pyridoxal phosphate biosynthesis, erythrose-4P => pyridoxal-P (module M00124, complete in this genome)]
(3) 2-Oxo-3-hydroxy-4-phosphobutanoate <=> O-Phospho-4-hydroxy-L-threonine. O-Phospho-4-hydroxy-L-threonine + 2-Oxoglutarate <=> 2-Oxo-3-hydroxy-4-phosphobutanoate + L-Glutamate (R05085, EC 2.6.1.52). Catalysed by phosphoserine aminotransferase: serC (DT104_09511).
(4) O-Phospho-4-hydroxy-L-threonine => 2-Amino-3-oxo-4-phosphonooxybutyrate. O-Phospho-4-hydroxy-L-threonine + NAD+ <=> 2-Amino-3-oxo-4-phosphonooxybutyrate + NADH + H+ (R05681, EC 1.1.1.262). Catalysed by 4-hydroxythreonine-4-phosphate dehydrogenase: pdxA (DT104_00951).
(5) 2-Amino-3-oxo-4-phosphonooxybutyrate => 3-Amino-2-oxopropyl phosphate. 2-Amino-3-oxo-4-phosphonooxybutyrate <=> 3-Amino-2-oxopropyl phosphate + CO2 (R07406, EC 1.1.1.262). Catalysed by 4-hydroxythreonine-4-phosphate dehydrogenase: pdxA.
(6) 3-Amino-2-oxopropyl phosphate => Pyridoxine phosphate. 3-Amino-2-oxopropyl phosphate + 1-Deoxy-D-xylulose 5-phosphate <=> Pyridoxine phosphate + Orthophosphate + 2 H2O (R05838, EC 2.6.99.2). Catalysed by pyridoxine 5-phosphate synthase: pdxJ (DT104_26291).
(7) Pyridoxine phosphate => Pyridoxal phosphate. Pyridoxine phosphate + Oxygen <=> Hydrogen peroxide + Pyridoxal phosphate (R00278, EC 1.4.3.5). Catalysed by pyridoxamine 5'-phosphate oxidase: pdxH (DT104_14211).

[De novo pyrimidine biosynthesis, glutamine (+ PRPP) => UMP (module M00051, complete in this genome)]
(1) L-Glutamine => Carbamoyl phosphate. 2 ATP + L-Glutamine + HCO3- + H2O <=> 2 ADP + Orthophosphate + L-Glutamate + Carbamoyl phosphate (R00575, EC 6.3.5.5). Catalysed by carbamoyl-phosphate synthase large subunit: carB (DT104_00681); carbamoyl-phosphate synthase small subunit: carA (DT104_00671).
(2) Carbamoyl phosphate => N-Carbamoyl-L-aspartate. Carbamoyl phosphate + L-Aspartate <=> Orthophosphate + N-Carbamoyl-L-aspartate (R01397, EC 2.1.3.2). Catalysed by aspartate carbamoyltransferase catalytic subunit: pyrB (DT104_44491); aspartate carbamoyltransferase regulatory subunit: pyrI (DT104_44481).
(3) N-Carbamoyl-L-aspartate => (S)-Dihydroorotate. (S)-Dihydroorotate + H2O <=> N-Carbamoyl-L-aspartate (R01993, EC 3.5.2.3). Catalysed by dihydroorotase: pyrC (DT104_11421), DT104_44321.
(4) (S)-Dihydroorotate => Orotate. (S)-Dihydroorotate + Quinone <=> Orotate + Hydroquinone (R01868, EC 1.3.5.2). Catalysed by dihydroorotate dehydrogenase: pyrD (DT104_10411).
(5) Orotate + 5-Phospho-alpha-D-ribose 1-diphosphate => Orotidine 5'-phosphate. Orotidine 5'-phosphate + Diphosphate <=> Orotate + 5-Phospho-alpha-D-ribose 1-diphosphate (R01870, EC 2.4.2.10). Catalysed by orotate phosphoribosyltransferase: pyrE (DT104_37171).
(6) Orotidine 5'-phosphate => UMP. Orotidine 5'-phosphate <=> UMP + CO2 (R00965, EC 4.1.1.23). Catalysed by orotidine-5'-phosphate decarboxylase: pyrF (DT104_16771).

[Pyrimidine ribonucleotide biosynthesis, UMP => UDP/UTP,CDP/CTP (module M00052, complete in this genome)]
(1) UMP <=> UDP. ATP + UMP <=> ADP + UDP (R00158, EC 2.7.4.22). Catalysed by uridylate kinase: pyrH (DT104_02231).
(2) UDP <=> UTP. ATP + UDP <=> ADP + UTP (R00156, EC 2.7.4.6). Catalysed by nucleoside-diphosphate kinase: ndk (DT104_25781).
(3) UTP => CTP. ATP + UTP + Ammonia <=> ADP + Orthophosphate + CTP (R00571, EC 6.3.4.2). Catalysed by CTP synthase: pyrG (DT104_29511). Alternatively: ATP + UTP + L-Glutamine + H2O <=> ADP + Orthophosphate + CTP + L-Glutamate (R00573, EC 6.3.4.2). Catalysed by CTP synthase: pyrG.
(4) CTP <=> CDP. ATP + CDP <=> ADP + CTP (R00570, EC 2.7.4.6). Catalysed by nucleoside-diphosphate kinase: ndk.

[NAD biosynthesis, aspartate => quinolinate => NAD (module M00115, complete in this genome)]
(1) L-Aspartate => Iminoaspartate. L-Aspartate + Oxygen <=> Iminoaspartate + Hydrogen peroxide (R00481, EC 1.4.3.16). Catalysed by L-aspartate oxidase: nadB (DT104_26951).
(2) Iminoaspartate => Quinolinate. Quinolinate + 2 H2O + Orthophosphate <=> Iminoaspartate + Glycerone phosphate (R04292, EC 2.5.1.72). Catalysed by quinolinate synthase: nadA (DT104_07731).
(3) Quinolinate => Nicotinate D-ribonucleotide. Nicotinate D-ribonucleotide + Diphosphate + CO2 <=> Quinolinate + 5-Phospho-alpha-D-ribose 1-diphosphate (R03348, EC 2.4.2.19). Catalysed by nicotinate-nucleotide pyrophosphorylase (carboxylating): nadC (DT104_01501).
(4) Nicotinate D-ribonucleotide => Deamino-NAD+. ATP + Nicotinate D-ribonucleotide <=> Diphosphate + Deamino-NAD+ (R03005, EC 2.7.7.18). Catalysed by nicotinate-nucleotide adenylyltransferase: DT104_06741.
(5) Deamino-NAD+ => NAD+. ATP + Deamino-NAD+ + Ammonia <=> AMP + Diphosphate + NAD+ (R00189, EC 6.3.1.5). Catalysed by NAD+ synthase: nadE (DT104_12861).

[Pantothenate biosynthesis, valine/L-aspartate => pantothenate (module M00119, complete in this genome)]
(1) L-Valine <=> 3-Methyl-2-oxobutanoic acid. L-Valine + 2-Oxoglutarate <=> 3-Methyl-2-oxobutanoic acid + L-Glutamate (R01214, EC 2.6.1.42). Catalysed by branched-chain amino acid aminotransferase: ilvE (DT104_39211).
(2) 3-Methyl-2-oxobutanoic acid => 2-Dehydropantoate. 5,10-Methylenetetrahydrofolate + 3-Methyl-2-oxobutanoic acid + H2O <=> Tetrahydrofolate + 2-Dehydropantoate (R01226, EC 2.1.2.11). Catalysed by 3-methyl-2-oxobutanoate hydroxymethyltransferase: panB (DT104_01871).
(3) 2-Dehydropantoate => (R)-Pantoate. (R)-Pantoate + NADP+ <=> 2-Dehydropantoate + NADPH + H+ (R02472, EC 1.1.1.169). Catalysed by 2-dehydropantoate 2-reductase: apbA (DT104_04791), DT104_26241.
(4) New starting compound: L-Aspartate => beta-Alanine. L-Aspartate <=> beta-Alanine + CO2 (R00489, EC 4.1.1.11). Catalysed by aspartate 1-decarboxylase: panD (DT104_01851).
(5) (R)-Pantoate + beta-Alanine => Pantothenate. ATP + (R)-Pantoate + beta-Alanine <=> AMP + Diphosphate + Pantothenate (R02473, EC 6.3.2.1). Catalysed by pantoate--beta-alanine ligase: panC (DT104_01861).

[Coenzyme A biosynthesis, pantothenate => CoA (module M00120, complete in this genome)]
(1) Pantothenate => D-4'-Phosphopantothenate. ATP + Pantothenate <=> ADP + D-4'-Phosphopantothenate (R03018, EC 2.7.1.33). Catalysed by type I pantothenate kinase: coaA (DT104_41421).
(2) D-4'-Phosphopantothenate => (R)-4'-Phosphopantothenoyl-L-cysteine. CTP + D-4'-Phosphopantothenate + L-Cysteine <=> CMP + Diphosphate + (R)-4'-Phosphopantothenoyl-L-cysteine (R04231, EC 6.3.2.5). Catalysed by phosphopantothenoylcysteine decarboxylase / phosphopantothenate---cysteine ligase: dfp (DT104_37141).
(3) (R)-4'-Phosphopantothenoyl-L-cysteine => Pantetheine 4'-phosphate. (R)-4'-Phosphopantothenoyl-L-cysteine <=> Pantetheine 4'-phosphate + CO2 (R03269, EC 4.1.1.36). Catalysed by phosphopantothenoylcysteine decarboxylase / phosphopantothenate---cysteine ligase: dfp.
(4) Pantetheine 4'-phosphate => Dephospho-CoA. ATP + Pantetheine 4'-phosphate <=> Diphosphate + Dephospho-CoA (R03035, EC 2.7.7.3). Catalysed by pantetheine-phosphate adenylyltransferase: kdtB (DT104_37091).
(5) Dephospho-CoA => CoA. ATP + Dephospho-CoA <=> ADP + CoA (R00130, EC 2.7.1.24). Catalysed by dephospho-CoA kinase: coaE (DT104_01451).

[Biotin biosynthesis, pimeloyl-ACP/CoA => biotin (module M00123, complete in this genome)]
(1) Pimeloyl-[acyl-carrier protein] => 8-Amino-7-oxononanoate. Pimeloyl-[acyl-carrier protein] + L-Alanine <=> 8-Amino-7-oxononanoate + Acyl-carrier protein + CO2 (R10124, EC 2.3.1.47). Catalysed by 8-amino-7-oxononanoate synthase: bioF (DT104_08111).
(2) New starting compound: Pimeloyl-CoA => 8-Amino-7-oxononanoate. Pimeloyl-CoA + L-Alanine <=> 8-Amino-7-oxononanoate + CoA + CO2 (R03210, EC 2.3.1.47). Catalysed by 8-amino-7-oxononanoate synthase: bioF.
(3) 8-Amino-7-oxononanoate => 7,8-Diaminononanoate. S-Adenosyl-L-methionine + 8-Amino-7-oxononanoate <=> S-Adenosyl-4-methylthio-2-oxobutanoate + 7,8-Diaminononanoate (R03231, EC 2.6.1.62). Catalysed by adenosylmethionine---8-amino-7-oxononanoate aminotransferase: bioA (DT104_08091).
(4) 7,8-Diaminononanoate => Dethiobiotin. ATP + 7,8-Diaminononanoate + CO2 <=> ADP + Orthophosphate + Dethiobiotin (R03182, EC 6.3.3.3). Catalysed by dethiobiotin synthetase: bioD (DT104_08131), bioD (DT104_14591).
(5) Dethiobiotin => Biotin. Dethiobiotin + Sulfur donor + 2 S-Adenosyl-L-methionine + 2 e- + 2 H+ <=> Biotin + 2 L-Methionine + 2 5'-Deoxyadenosine (R01078, EC 2.8.1.6). Catalysed by biotin synthase: bioB (DT104_08101).

[Molybdenum cofactor biosynthesis, GTP => molybdenum cofactor (module M00880, complete in this genome)]
(1) GTP => (8S)-3',8-Cyclo-7,8-dihydroguanosine 5'-triphosphate. GTP + S-Adenosyl-L-methionine + Reduced acceptor <=> (8S)-3',8-Cyclo-7,8-dihydroguanosine 5'-triphosphate + 5'-Deoxyadenosine + L-Methionine + Acceptor (R09394, EC 4.1.99.22). Catalysed by GTP 3',8-cyclase: moaA (DT104_08181).
(2) (8S)-3',8-Cyclo-7,8-dihydroguanosine 5'-triphosphate => Precursor Z. (8S)-3',8-Cyclo-7,8-dihydroguanosine 5'-triphosphate + H2O <=> Precursor Z + Diphosphate (R11372, EC 4.6.1.17). Catalysed by cyclic pyranopterin monophosphate synthase: moaC (DT104_08201).
(3) Precursor Z => Molybdopterin. Precursor Z + 2 Thiocarboxy-[sulfur-carrier protein] <=> Molybdopterin + 2 Sulfur-carrier protein (R09395, EC 2.8.1.12). Catalysed by molybdopterin synthase catalytic subunit: moaE (DT104_08221).
(4) Molybdopterin => Adenylated molybdopterin. ATP + Molybdopterin <=> Diphosphate + Adenylated molybdopterin (R09726, EC 2.7.7.75). Catalysed by molybdopterin adenylyltransferase: moaB (DT104_08191); molybdopterin adenylyltransferase: mog (DT104_00071).
(5) Adenylated molybdopterin => Molybdoenzyme molybdenum cofactor. Adenylated molybdopterin + Molybdate <=> Molybdoenzyme molybdenum cofactor + AMP + H2O (R09735, EC 2.10.1.1). Catalysed by molybdopterin molybdotransferase: moeA (DT104_08611).

[Adenine ribonucleotide biosynthesis, IMP => ADP,ATP (module M00049, complete in this genome)]
(1) IMP => N6-(1,2-Dicarboxyethyl)-AMP. GTP + IMP + L-Aspartate <=> GDP + Orthophosphate + N6-(1,2-Dicarboxyethyl)-AMP (R01135, EC 6.3.4.4). Catalysed by adenylosuccinate synthase: purA (DT104_43541).
(2) N6-(1,2-Dicarboxyethyl)-AMP => AMP. N6-(1,2-Dicarboxyethyl)-AMP <=> Fumarate + AMP (R01083, EC 4.3.2.2). Catalysed by adenylosuccinate lyase: purB (DT104_12121).
(3) AMP => ADP. ATP + AMP <=> 2 ADP (R00127, EC 2.7.4.3). Catalysed by adenylate kinase: adk (DT104_05311).
(4) ADP => ATP. ATP + NDP <=> ADP + Nucleoside triphosphate (R00331, EC 2.7.4.6). Catalysed by nucleoside-diphosphate kinase: ndk.

[Lipoic acid biosynthesis, plants and bacteria, octanoyl-ACP => dihydrolipoyl-E2/H (module M00881, complete in this genome)]
(1) Octanoyl-[acp] => [Lipoyl-carrier protein E2]-N6-octanoyl-L-lysine. Octanoyl-[acp] + Lipoyl-carrier protein E2 <=> [Lipoyl-carrier protein E2]-N6-octanoyl-L-lysine + Acyl-carrier protein (R12427, EC 2.3.1.181). Catalysed by lipoyl(octanoyl) transferase: lipB (DT104_06641).
(2) [Lipoyl-carrier protein E2]-N6-octanoyl-L-lysine => Enzyme N6-(dihydrolipoyl)lysine. [Lipoyl-carrier protein E2]-N6-octanoyl-L-lysine + [Fe-S] cluster scaffold protein carrying a [4Fe-4S]2+ cluster + 2 S-Adenosyl-L-methionine + 2 Reduced [2Fe-2S] ferredoxin + 8 H+ <=> Enzyme N6-(dihydrolipoyl)lysine + [Fe-S] cluster scaffold protein + 2 Hydrogen sulfide + 4 Fe2+ + 2 L-Methionine + 2 5'-Deoxyadenosine + 2 Oxidized [2Fe-2S] ferredoxin (R12423, EC 2.8.1.8). Catalysed by lipoyl synthase: lipA (DT104_06621).
(3) From the substrate of step 1: Octanoyl-[acp] => [Glycine cleavage system H]-N6-octanoyl-L-lysine. Octanoyl-[acp] + Glycine cleavage system H <=> [Glycine cleavage system H]-N6-octanoyl-L-lysine + Acyl-carrier protein (R12428, EC 2.3.1.181). Catalysed by lipoyl(octanoyl) transferase: lipB.
(4) [Glycine cleavage system H]-N6-octanoyl-L-lysine => Dihydrolipoylprotein. [Glycine cleavage system H]-N6-octanoyl-L-lysine + [Fe-S] cluster scaffold protein carrying a [4Fe-4S]2+ cluster + 2 S-Adenosyl-L-methionine + 2 Reduced [2Fe-2S] ferredoxin + 8 H+ <=> Dihydrolipoylprotein + [Fe-S] cluster scaffold protein + 2 Hydrogen sulfide + 4 Fe2+ + 2 L-Methionine + 2 5'-Deoxyadenosine + 2 Oxidized [2Fe-2S] ferredoxin (R12424, EC 2.8.1.8). Catalysed by lipoyl synthase: lipA.

[Glutathione biosynthesis, glutamate => glutathione (module M00118, complete in this genome)]
(1) L-Glutamate => gamma-L-Glutamyl-L-cysteine. ATP + L-Glutamate + L-Cysteine <=> ADP + Orthophosphate + gamma-L-Glutamyl-L-cysteine (R00894, EC 6.3.2.2). Catalysed by glutamate---cysteine ligase: gshA (DT104_28201).
(2) gamma-L-Glutamyl-L-cysteine => Glutathione. ATP + gamma-L-Glutamyl-L-cysteine + Glycine <=> ADP + Orthophosphate + Glutathione (R00497, EC 6.3.2.3). Catalysed by glutathione synthase: gshB (DT104_30921).

[Cobalamin biosynthesis, anaerobic, uroporphyrinogen III => sirohydrochlorin => cobyrinate a,c-diamide (module M00924, partly present)]
(1) Uroporphyrinogen III => Precorrin 2. Reaction R03194 (cysG, hemX), as in step 6 of module M00846.
(2) Precorrin 2 => Sirohydrochlorin. Reaction R03947 (cysG), as in step 7 of module M00846.
(3) Sirohydrochlorin => Cobalt-sirohydrochlorin. Sirohydrochlorin + Cobalt ion <=> Cobalt-sirohydrochlorin + 2 H+ (R05807, EC 4.99.1.3). Catalysed by sirohydrochlorin cobaltochelatase: cbiK (DT104_20831).
(4) Cobalt-sirohydrochlorin => Cobalt-factor III. Cobalt-sirohydrochlorin + S-Adenosyl-L-methionine <=> Cobalt-factor III + S-Adenosyl-L-homocysteine (R05808, EC 2.1.1.151). Catalysed by precorrin-2/cobalt-factor-2 C20-methyltransferase: DT104_20821.
(5) Cobalt-factor III => Cobalt-precorrin 4. S-Adenosyl-L-methionine + Cobalt-factor III + Reduced acceptor <=> S-Adenosyl-L-homocysteine + Cobalt-precorrin 4 + Acceptor (R11580, EC 2.1.1.272). Catalysed by precorrin-3B C17-methyltransferase / cobalt-factor III methyltransferase: cbiH (DT104_20851).
(6) Cobalt-precorrin 4 => Cobalt-precorrin 5A. Cobalt-precorrin 4 + S-Adenosyl-L-methionine <=> Cobalt-precorrin 5A + S-Adenosyl-L-homocysteine (R05810, EC 2.1.1.271). Catalysed by precorrin-4/cobalt-precorrin-4 C11-methyltransferase: cbiF (DT104_20871).
(7) Cobalt-precorrin 5A => Cobalt-precorrin 5B. Cobalt-precorrin 5A + H2O <=> Cobalt-precorrin 5B + Acetaldehyde (R07772, EC 3.7.1.12). Catalysed by cobalt-precorrin 5A hydrolase: cbiG (DT104_20861).
(8) Cobalt-precorrin 5B => Cobalt-precorrin 6. Cobalt-precorrin 5B + S-Adenosyl-L-methionine <=> Cobalt-precorrin 6 + S-Adenosyl-L-homocysteine (R07773, EC 2.1.1.195). Catalysed by cobalt-precorrin-5B (C1)-methyltransferase: cbiD (DT104_20901).
(9) Cobalt-precorrin 6 => Cobalt-dihydro-precorrin 6. Cobalt-precorrin 6 + NADH + H+ <=> Cobalt-dihydro-precorrin 6 + NAD+ (R05812, EC 1.3.1.106). Catalysed by precorrin-6A/cobalt-precorrin-6A reductase: cbiJ (DT104_20841).
(10) Cobalt-dihydro-precorrin 6 => Cobalt-precorrin 7. Cobalt-dihydro-precorrin 6 + S-Adenosyl-L-methionine <=> Cobalt-precorrin 7 + S-Adenosyl-L-homocysteine + CO2 (R07774, EC 2.1.1.196). Catalysed by cobalt-precorrin-6B (C15)-methyltransferase: cbiT (DT104_20881).
(11) Cobalt-precorrin 7 => Cobalt-precorrin 8. Cobalt-precorrin 7 + S-Adenosyl-L-methionine <=> Cobalt-precorrin 8 + S-Adenosyl-L-homocysteine (R07775, EC 2.1.1.289). Catalysed by cobalt-precorrin-7 (C5)-methyltransferase: cbiE (DT104_20891).
(12) Cobalt-precorrin 8 <=> Cobyrinate (R05814, EC 5.4.99.60). Catalysed by precorrin-8X/cobalt-precorrin-8 methylmutase: cbiC (DT104_20911).
(13) Cobyrinate => Cob(II)yrinate a,c diamide. Cobyrinate + 2 L-Glutamine + 2 ATP + 2 H2O <=> Cob(II)yrinate a,c diamide + 2 L-Glutamate + 2 ADP + 2 Orthophosphate (R05815, EC 6.3.5.11). Catalysed by cobyrinic acid a,c-diamide synthase: cbiA (DT104_20931).

[Cobalamin biosynthesis, aerobic, uroporphyrinogen III => precorrin 2 => cobyrinate a,c-diamide (module M00925, partly present)]
(1) Uroporphyrinogen III => Precorrin 2. Reaction R03194 (cysG, hemX), as in step 6 of module M00846.
(2) Precorrin 2 => Precorrin 3A. S-Adenosyl-L-methionine + Precorrin 2 <=> S-Adenosyl-L-homocysteine + Precorrin 3A + H+ (R03948, EC 2.1.1.130). Catalysed by precorrin-2/cobalt-factor-2 C20-methyltransferase: DT104_20821.
(3) Precorrin 3A => Precorrin 3B. Reaction R05217. No gene is listed for this step.
(4) Precorrin 3B => Precorrin 4. S-Adenosyl-L-methionine + Precorrin 3B <=> S-Adenosyl-L-homocysteine + Precorrin 4 (R05180, EC 2.1.1.131). Catalysed by precorrin-3B C17-methyltransferase / cobalt-factor III methyltransferase: cbiH.
(5) Precorrin 4 => Precorrin 5. S-Adenosyl-L-methionine + Precorrin 4 <=> S-Adenosyl-L-homocysteine + Precorrin 5 (R05181, EC 2.1.1.133). Catalysed by precorrin-4/cobalt-precorrin-4 C11-methyltransferase: cbiF.
(6) Precorrin 5 => Precorrin 6X. Reaction R05219. No gene is listed for this step.
(7) Precorrin 6X => Precorrin 6Y. Precorrin 6Y + NADP+ <=> Precorrin 6X + NADPH + H+ (R05150, EC 1.3.1.54). Catalysed by precorrin-6A/cobalt-precorrin-6A reductase: cbiJ.
(8) Precorrin 6Y => Precorrin 8X. Reaction R05149. No gene is listed for this step.
(9) Precorrin 8X <=> Hydrogenobyrinate (R05177, EC 5.4.99.61). Catalysed by precorrin-8X/cobalt-precorrin-8 methylmutase: cbiC.
(10) Hydrogenobyrinate => Hydrogenobyrinate a,c diamide. Hydrogenobyrinate + 2 L-Glutamine + 2 ATP + 2 H2O <=> Hydrogenobyrinate a,c diamide + 2 Orthophosphate + 2 L-Glutamate + 2 ADP (R05224, EC 6.3.5.9). Catalysed by cobyrinic acid a,c-diamide synthase: cbiA.
(11) Hydrogenobyrinate a,c diamide => Cob(II)yrinate a,c diamide. Reaction R05227. No gene is listed for this step.

[C1-unit interconversion, prokaryotes (module M00140, partly present)]
(1) Tetrahydrofolate => 5,10-Methylenetetrahydrofolate. 5,10-Methylenetetrahydrofolate + Glycine + H2O <=> Tetrahydrofolate + L-Serine (R00945, EC 2.1.2.1). Catalysed by glycine hydroxymethyltransferase: glyA (DT104_26071).
(2) 5,10-Methylenetetrahydrofolate <=> 5,10-Methenyltetrahydrofolate. 5,10-Methylenetetrahydrofolate + NADP+ <=> 5,10-Methenyltetrahydrofolate + NADPH (R01220, EC 1.5.1.5). Catalysed by methylenetetrahydrofolate dehydrogenase (NADP+) / methenyltetrahydrofolate cyclohydrolase: folD (DT104_05731).
(3) 5,10-Methenyltetrahydrofolate <=> 10-Formyltetrahydrofolate. 5,10-Methenyltetrahydrofolate + H2O <=> 10-Formyltetrahydrofolate + H+ (R01655, EC 3.5.4.9). Catalysed by methylenetetrahydrofolate dehydrogenase (NADP+) / methenyltetrahydrofolate cyclohydrolase: folD.
(4) 10-Formyltetrahydrofolate => Tetrahydrofolate. Reaction R00943. No gene is listed for this step.

[Further reactions]
  Coproporphyrin III => Fe-coproporphyrin III. Fe-coproporphyrin III + 2 H+ <=> Coproporphyrin III + Fe2+ (R11329, EC 4.99.1.9). Catalysed by protoporphyrin/coproporphyrin ferrochelatase: hemH.
  D-Fructose 6-phosphate => D-Mannose 6-phosphate. D-Mannose 6-phosphate <=> D-Fructose 6-phosphate (R00772, EC 5.3.1.8). Catalysed by mannose-6-phosphate isomerase: manA (DT104_14381).
  D-Glucose 1-phosphate => UDP-glucose. UTP + D-Glucose 1-phosphate <=> Diphosphate + UDP-glucose (R00289, EC 2.7.7.9). Catalysed by UTP--glucose-1-phosphate uridylyltransferase: galU (DT104_17221), galF (DT104_21571).
  UDP-glucose => UDP-glucuronate. UDP-glucose + H2O + 2 NAD+ <=> UDP-glucuronate + 2 NADH + 2 H+ (R00286, EC 1.1.1.22). Catalysed by UDPglucose 6-dehydrogenase: udg (DT104_21381).
  8-Amino-7-(carboxyamino)nonanoate => Dethiobiotin. 8-Amino-7-(carboxyamino)nonanoate + ATP <=> Dethiobiotin + ADP + Orthophosphate (R12934, EC 6.3.3.3). Catalysed by dethiobiotin synthetase: bioD.
  Chorismate => 4-Amino-4-deoxychorismate. Chorismate + L-Glutamine <=> 4-Amino-4-deoxychorismate + L-Glutamate (R01716, EC 2.6.1.85). Catalysed by para-aminobenzoate synthetase component II: pabA (DT104_34541); para-aminobenzoate synthetase component I: pabB (DT104_17921).
  4-Amino-4-deoxychorismate => 4-Aminobenzoate. 4-Amino-4-deoxychorismate <=> 4-Aminobenzoate + Pyruvate (R05553, EC 4.1.3.38). Catalysed by 4-amino-4-deoxychorismate lyase: pabC (DT104_11781).
  Phylloquinone => Phylloquinol. Phylloquinone + NADH + H+ <=> Phylloquinol + NAD+ (R03816, EC 1.6.5.2). Catalysed by NAD(P)H dehydrogenase (quinone): wrbA (DT104_11001); NAD(P)H dehydrogenase (quinone): ytfG (DT104_43891).
  Heme => Heme O. Heme + H2O + trans,trans-Farnesyl diphosphate <=> Heme O + Diphosphate (R07411, EC 2.5.1.141). Catalysed by heme o synthase: cyoE (DT104_04851).
  GTP => 7,8-Dihydroneopterin 3'-triphosphate. GTP + H2O <=> 7,8-Dihydroneopterin 3'-triphosphate + Formate (R00424, EC 3.5.4.16). Catalysed by GTP cyclohydrolase IA: folE.
  7,8-Dihydroneopterin 3'-triphosphate => 6-Pyruvoyltetrahydropterin. 7,8-Dihydroneopterin 3'-triphosphate <=> 6-Pyruvoyltetrahydropterin + Triphosphate (R04286, EC 4.2.3.12). Catalysed by 6-pyruvoyltetrahydropterin/6-carboxytetrahydropterin synthase: DT104_29471.
  4-Methyl-5-(2-phosphooxyethyl)thiazole + 4-Amino-5-hydroxymethyl-2-methylpyrimidine diphosphate => Thiamin monophosphate. 4-Amino-5-hydroxymethyl-2-methylpyrimidine diphosphate + 4-Methyl-5-(2-phosphooxyethyl)thiazole <=> Diphosphate + Thiamin monophosphate (R03223, EC 2.5.1.3). Catalysed by thiamine-phosphate pyrophosphorylase: thiE.
  Menaquinone => Menaquinol. Menaquinone + H+ + NADH <=> Menaquinol + NAD+ (R02964, EC 1.6.5.2). Catalysed by NAD(P)H dehydrogenase (quinone): wrbA; NAD(P)H dehydrogenase (quinone): ytfG.
  NAD+ => NADP+. ATP + NAD+ <=> ADP + NADP+ (R00104, EC 2.7.1.23). Catalysed by NAD+ kinase: ppnK (DT104_27311).
  6-Hydroxymethyl-7,8-dihydropterin diphosphate => N-[(7,8-Dihydropterin-6-yl)methyl]-4-(beta-D-ribofuranosyl)aniline 5'-phosphate. 6-Hydroxymethyl-7,8-dihydropterin diphosphate + 4-(beta-D-Ribofuranosyl)aniline 5'-phosphate <=> N-[(7,8-Dihydropterin-6-yl)methyl]-4-(beta-D-ribofuranosyl)aniline 5'-phosphate + Diphosphate (R10339, EC 2.5.1.105). Catalysed by 7,8-dihydropterin-6-yl-methyl-4-(beta-D-ribofuranosyl)aminobenzene 5'-phosphate synthase: DT104_29481.
  Dihydrofolate <=> Folate. Dihydrofolate + NAD+ <=> Folate + NADH + H+ (R02235, EC 1.5.1.3). Catalysed by dihydrofolate reductase: folA.
  Folate => Tetrahydrofolate. Tetrahydrofolate + 2 NAD+ <=> Folate + 2 NADH + 2 H+ (R00937, EC 1.5.1.3). Catalysed by dihydrofolate reductase: folA.
  Tetrahydrofolate <=> THF-L-glutamate. ATP + Tetrahydrofolate + L-Glutamate <=> ADP + Orthophosphate + THF-L-glutamate (R00942, EC 6.3.2.17). Catalysed by dihydrofolate synthase / folylpolyglutamate synthase: folC.
  Folate => Tetrahydrofolate. Tetrahydrofolate + 2 NADP+ <=> Folate + 2 NADPH + 2 H+ (R00940, EC 1.5.1.3). Catalysed by dihydrofolate reductase: folA.
  Dihydrofolate <=> Folate. Dihydrofolate + NADP+ <=> Folate + NADPH + H+ (R02236, EC 1.5.1.3). Catalysed by dihydrofolate reductase: folA.
  4-Amino-5-hydroxymethyl-2-methylpyrimidine => 4-Amino-2-methyl-5-(phosphooxymethyl)pyrimidine. ATP + 4-Amino-5-hydroxymethyl-2-methylpyrimidine <=> ADP + 4-Amino-2-methyl-5-(phosphooxymethyl)pyrimidine (R03471, EC 2.7.1.49). Catalysed by hydroxymethylpyrimidine/phosphomethylpyrimidine kinase: thiD.
  5-(2-Hydroxyethyl)-4-methylthiazole => 4-Methyl-5-(2-phosphooxyethyl)thiazole. ATP + 5-(2-Hydroxyethyl)-4-methylthiazole <=> ADP + 4-Methyl-5-(2-phosphooxyethyl)thiazole (R04448, EC 2.7.1.50). Catalysed by hydroxyethylthiazole kinase: thiM (DT104_22061).
  Enzyme N6-(dihydrolipoyl)lysine <=> Enzyme N6-(lipoyl)lysine. Enzyme N6-(dihydrolipoyl)lysine + NAD+ <=> Enzyme N6-(lipoyl)lysine + NADH + H+ (R07618, EC 1.8.1.4). Catalysed by dihydrolipoyl dehydrogenase: lpdA (DT104_01591).
  Pyridoxal <=> Pyridoxal phosphate. ATP + Pyridoxal <=> ADP + Pyridoxal phosphate (R00174, EC 2.7.1.35). Catalysed by pyridoxine kinase: pdxY (DT104_14231), pdxK (DT104_24881).
  L-Methionine => S-Adenosyl-L-methionine. Orthophosphate + Diphosphate + S-Adenosyl-L-methionine <=> ATP + L-Methionine + H2O (R00177, EC 2.5.1.6). Catalysed by S-adenosylmethionine synthetase: metK (DT104_30871).
  Nicotinamide => Nicotinate. Nicotinamide + H2O <=> Nicotinate + Ammonia (R01268, EC 3.5.1.19). Catalysed by nicotinamidase/pyrazinamidase: nam (DT104_12691).
  Nicotinate => Nicotinate D-ribonucleotide. Nicotinate D-ribonucleotide + Diphosphate + ADP + Orthophosphate <=> Nicotinate + 5-Phospho-alpha-D-ribose 1-diphosphate + ATP + H2O + H+ (R01724, EC 6.3.4.21). Catalysed by nicotinate phosphoribosyltransferase: pncB (DT104_09791).
  Cob(I)alamin => Cobamide coenzyme. ATP + Cob(I)alamin <=> Triphosphate + Cobamide coenzyme (R01492, EC 2.5.1.154, 2.5.1.17). Catalysed by ethanolamine utilization cobalamin adenosyltransferase: DT104_25201; cob(I)alamin adenosyltransferase: btuR.
  Pyridoxine <=> Pyridoxine phosphate. ATP + Pyridoxine <=> ADP + Pyridoxine phosphate (R01909, EC 2.7.1.35). Catalysed by pyridoxine kinase: pdxY, pdxK.
  L-Cysteine => [Enzyme]-S-sulfanylcysteine. [Enzyme]-cysteine + L-Cysteine <=> [Enzyme]-S-sulfanylcysteine + L-Alanine (R07460, EC 2.8.1.7). Catalysed by cysteine desulfurase: iscS (DT104_25951).
  Octanoic acid => [Lipoyl-carrier protein E2]-N6-octanoyl-L-lysine. ATP + Octanoic acid + Lipoyl-carrier protein E2 <=> [Lipoyl-carrier protein E2]-N6-octanoyl-L-lysine + AMP + Diphosphate (R12429, EC 6.3.1.20). Catalysed by lipoate---protein ligase: lplA (DT104_45631).
  7,8-Dihydrobiopterin => Tetrahydrobiopterin. Tetrahydrobiopterin + NADP+ <=> 7,8-Dihydrobiopterin + NADPH + H+ (R11765, EC 1.5.1.3). Catalysed by dihydrofolate reductase: folA.
  THF-polyglutamate <=> THF-polyglutamate. ATP + THF-polyglutamate(n) + L-Glutamate <=> ADP + Orthophosphate + THF-polyglutamate(n+1) (R04241, EC 6.3.2.17). Catalysed by dihydrofolate synthase / folylpolyglutamate synthase: folC.

[Other genes on the map]
  DT104_32681: conserved hypothetical protein [K24843]

[Modules complete in this genome]
  Riboflavin biosynthesis, plants and bacteria, GTP => riboflavin/FMN/FAD (M00125)
  Tetrahydrofolate biosynthesis, GTP => THF (M00126)
  Thiamine biosynthesis, prokaryotes, AIR (+ DXP/tyrosine) => TMP/TPP (M00127)
  Adenine ribonucleotide biosynthesis, IMP => ADP,ATP (M00049)
  De novo pyrimidine biosynthesis, glutamine (+ PRPP) => UMP (M00051)
  Pyrimidine ribonucleotide biosynthesis, UMP => UDP/UTP,CDP/CTP (M00052)
  NAD biosynthesis, aspartate => quinolinate => NAD (M00115)
  Menaquinone biosynthesis, chorismate (+ polyprenyl-PP) => menaquinol (M00116)
  Ubiquinone biosynthesis, prokaryotes, chorismate (+ polyprenyl-PP) => ubiquinol (M00117)
  Glutathione biosynthesis, glutamate => glutathione (M00118)
  Pantothenate biosynthesis, valine/L-aspartate => pantothenate (M00119)
  Coenzyme A biosynthesis, pantothenate => CoA (M00120)
  Heme biosynthesis, plants and bacteria, glutamate => heme (M00121)
  Cobalamin biosynthesis, cobyrinate a,c-diamide => cobalamin (M00122)
  Biotin biosynthesis, pimeloyl-ACP/CoA => biotin (M00123)
  Pyridoxal phosphate biosynthesis, erythrose-4P => pyridoxal-P (M00124)
  Pimeloyl-ACP biosynthesis, BioC-BioH pathway, malonyl-ACP => pimeloyl-ACP (M00572)
  Siroheme biosynthesis, glutamyl-tRNA => siroheme (M00846)
  Lipoic acid biosynthesis, plants and bacteria, octanoyl-ACP => dihydrolipoyl-E2/H (M00881)
  Molybdenum cofactor biosynthesis, GTP => molybdenum cofactor (M00880)
  Ubiquinone biosynthesis, O2-independent, prokaryotes, chorismate (+ polyprenyl-PP) => ubiquinol (M00989)
